Ascorbate and aldarate metabolism in Escherichia coli O32 H37 str P4
Subsystem of AGORA2 Escherichia coli O32 H37 str P4, a genome-scale metabolic model of Escherichia coli O32 H37 str P4, version 2.01. It holds 6 reactions and 4 genes.

reaction | equation | compartment | EC | gene rule | PMID
ASCBPL: L-ascorbate 6-phosphate lactonase | L-ascorbate-6-phosphate + H2O -> 3-keto-L-gulonate-6-phosphate + H+ | cytosol | 3.1.1.- | UWO_RS15115 | -
GALCTD: galactarate dehydratase | D-Galactarate -> 5-Dehydro-4-deoxy-D-glucarate + H2O | cytosol | 4.2.1.42 | UWO_RS13975 | -
GLCRAL: 5-dehydro-4-deoxyglucarate aldolase | 5-Dehydro-4-deoxy-D-glucarate -> 2-Hydroxy-3-oxopropanoate + Pyruvate | cytosol | 4.1.2.20 | UWO_RS13965 | -
2DH3DGLCA: 2-dehydro-3-deoxyglucarate aldolase (EC 4.1.2.20) | 2-Hydroxy-3-oxopropanoate + Pyruvate <-> 2-Dehydro-3-deoxy-D-glucarate | cytosol | 4.1.2.20 | UWO_RS13965 | -
GLCRD: glucarate dehydratase | D-glucarate(2-) -> 5-Dehydro-4-deoxy-D-glucarate + H2O | cytosol | 4.2.1.40 | UWO_RS10730 | -
GLCRHL: D-glucarate hydro-lyase | D-glucarate(2-) -> 2-Dehydro-3-deoxy-D-glucarate + H2O | cytosol | 4.2.1.40 | UWO_RS10730 | -

Genes: UWO_RS13965, UWO_RS15115, UWO_RS13975, UWO_RS10730